Organism: Bos taurus
Category: Metabolic
Propagated by homology from PW041413

Description:
A triglyceride (TG, triacylglycerol, TAG, or triacylglyceride) is an ester derived from glycerol and three fatty acids. Triglycerides are the main constituents of body fat in humans and other animals, as well as vegetable fat. They are also present in the blood to enable the bidirectional transference of adipose fat and blood glucose from the liver, and are a major component of human skin oils. (Wikipedia) De novo biosynthesis of triglycerides is also known as the phosphatidic acid pathway, and it is mainly associated with the liver and adipose tissue. All membrane-localized enzymes are coloured dark green in the image. First, dihydroxyacetone phosphate (or glycerone phosphate) from glycolysis is used by the cytosolic enzyme glycerol-3-phosphate dehydrogenase [NAD(+)] to synthesize sn-glycerol 3-phosphate. Second, the mitochondrial outer membrane enzyme glycerol-3-phosphate acyltransferase esterifies an acyl-group to the sn-1 position of sn-glycerol 3-phosphate to form 1-acyl-sn-glycerol 3-phosphate (lysophosphatidic acid or LPA). The next three steps are localized to the endoplasmic reticulum membrane. The enzyme 1-acyl-sn-glycerol-3-phosphate acyltransferase converts LPA into phosphatidic acid (1,2-diacyl-sn-glycerol 3-phosphate) by esterifying an acyl-group to the sn-2 position of the glycerol backbone. Next, magnesium-dependent phosphatidate phosphatase catalyzes the conversion of phosphatidic acid into diacylglycerol. Last, the enzyme diacylglycerol O-acyltransferase synthesizes triacylglycerol from diacylglycerol and a fatty acyl-CoA.

Proteins:
Glycerol-3-phosphate dehydrogenase [NAD(+)], cytoplasmic (GPD1, Q5EA88)

Metabolites:
Coenzyme A; DG(i-20:0/i-17:0/0:0); Dihydroxyacetone phosphate; Glycerol 3-phosphate; Hydrogen Ion; Isoeicosanoyl-CoA; Isoheptadecanoyl-CoA; LysoPA(i-20:0/0:0); NAD; NADH; PA(i-20:0/i-17:0); Phosphate; TG(i-20:0/i-17:0/16:0); Water

Reactions among these elements:
1. Dihydroxyacetone phosphate + NADH => Glycerol 3-phosphate + NAD; enzyme: Glycerol-3-phosphate dehydrogenase [NAD(+)], cytoplasmic (GPD1)
2. Isoeicosanoyl-CoA + Glycerol 3-phosphate => Coenzyme A + LysoPA(i-20:0/0:0); enzyme: Glycerol-3-phosphate acyltransferase (GNPAT)
3. LysoPA(i-20:0/0:0) + Isoheptadecanoyl-CoA => Coenzyme A + PA(i-20:0/i-17:0); enzyme: 1-Acyl-sn-glycerol-3-phosphate acyltransferase (AGPAT1)
4. PA(i-20:0/i-17:0) + Water => DG(i-20:0/i-17:0/0:0) + Phosphate; enzyme: Phosphatidate phosphatase

Pathway: De Novo Triacylglycerol Biosynthesis TG(i-20:0/i-17:0/16:0) (PW165886)